One subsystem of AGORA2 Lactococcus lactis subsp cremoris A76, a genome-scale metabolic model of Lactococcus lactis subsp cremoris A76, version 2.01: 10 reactions and 15 genes.
Reactions are grouped by the subsystem they have in other AGORA2 strains.

1. ATP synthase (four protons for one ATP), EC 3.6.3.14
   ADP [cytoplasm] + 4 H+ [extracellular] + phosphate [cytoplasm] -> ATP [cytoplasm] + H2O [cytoplasm] + 3 H+ [cytoplasm]
   Genes: unknown genes and LLH_RS03480 and LLH_RS03485 and LLH_RS03475 and LLH_RS03490 and unknown genes and LLH_RS03495

2. cytochrome oxidase bd (ubiquinol-8: 2 protons), EC 1.10.3.14
   2 H+ [cytoplasm] + 0.5 O2 [cytoplasm] + Ubiquinol-8 [cytoplasm] -> H2O [cytoplasm] + 2 H+ [extracellular] + Ubiquinone-8 [cytoplasm]
   Genes: (LLH_RS08865 and LLH_RS08870) or unknown genes and LLH_RS08860 and unknown gene and LLH_RS08855)

3. hydrogenase (ubiquinone-8: 2 protons), EC 1.12.99.6
   Hydrogen [cytoplasm] + 2 H+ [cytoplasm] + Ubiquinone-8 [cytoplasm] -> 2 H+ [extracellular] + Ubiquinol-8 [cytoplasm]
   Genes: unknown genes and LLH_RS08870 and unknown genes

4. NADH dehydrogenase (ubiquinone-8 ), EC 1.6.5.3
   H+ + NADH + Ubiquinone-8 -> NAD+ + Ubiquinol-8  (cytoplasm)
   Genes: LLH_RS05210 or LLH_RS08170 or LLH_RS05215 or LLH_RS08175

5. NADH dehydrogenase (ubiquinone-8 & 3.5 protons), EC 1.6.5.3
   4.5 H+ [cytoplasm] + NADH [cytoplasm] + Ubiquinone-8 [cytoplasm] -> 3.5 H+ [extracellular] + NAD+ [cytoplasm] + Ubiquinol-8 [cytoplasm]
   Genes: LLH_RS02240 or LLH_RS11795

6. NADH dehydrogenase (demethylmenaquinone-8 & 2.8 protons), EC 1.6.5.3
   2-Demethylmenaquinone 8 [cytoplasm] + 3.8 H+ [cytoplasm] + NADH [cytoplasm] -> 2-Demethylmenaquinol 8 [cytoplasm] + 2.8 H+ [extracellular] + NAD+ [cytoplasm]
   Genes: LLH_RS11795 or LLH_RS02240

7. NADH dehydrogenase (demethylmenaquinone-8 & 0 protons), EC 1.6.5.3
   2-Demethylmenaquinone 8 + H+ + NADH -> 2-Demethylmenaquinol 8 + NAD+  (cytoplasm)
   Genes: LLH_RS05215 or LLH_RS08175 or LLH_RS08170 or LLH_RS05210

8. cytochrome oxidase bd (menaquinol-8: 2 protons), EC 1.10.3.12
   2 H+ [cytoplasm] + Menaquinol 8 [cytoplasm] + 0.5 O2 [cytoplasm] -> H2O [cytoplasm] + 2 H+ [extracellular] + Menaquinone 8 [cytoplasm]
   Genes: LLH_RS08870 or LLH_RS08865

9. NADH dehydrogenase (menaquinone-8 & 0 protons), EC 1.6.5.3
   H+ + Menaquinone 8 + NADH -> Menaquinol 8 + NAD+  (cytoplasm)
   Genes: LLH_RS05215 or LLH_RS08175 or LLH_RS08170 or LLH_RS05210

10. NADH dehydrogenase (menaquinone-8 & 2 protons), EC 1.6.5.3
   3 H+ [cytoplasm] + Menaquinone 8 [cytoplasm] + NADH [cytoplasm] -> 2 H+ [extracellular] + Menaquinol 8 [cytoplasm] + NAD+ [cytoplasm]
   Genes: LLH_RS02240 or LLH_RS11795

Genes: LLH_RS03480, LLH_RS03485, LLH_RS03475, LLH_RS03490, LLH_RS03495, LLH_RS08865, LLH_RS08870, LLH_RS08860, LLH_RS08855, LLH_RS05215, LLH_RS08175, LLH_RS08170, LLH_RS05210, LLH_RS02240, LLH_RS11795

Subsystem: Respiration